One subsystem of Dorea_longicatena (ChildrenGutMicrobialGEMs), a genome-scale metabolic model of Dorea longicatena: 3 reactions.

1. 1,4-beta-D-Glucan glucohydrolase, EC 3.2.1.21
   H2O + CELB => 2 D-Glucose  (cyrosol)

2. beta-D-Glucoside glucohydrolase, EC 3.2.1.21
   H2O + CELB => 2 beta-D-Glucose  (cyrosol)

3. ATP:alpha-D-glucose-1-phosphate adenyltransferase, EC 2.7.7.27
   ATP + Glucose-1-phosphate <=> PPi + ADPglucose  (cyrosol)

Subsystem: Starch and sucrose metabolism